Purine metabolism in Ornithobacterium rhinotracheale (strain ATCC 51463 / DSM 15997 / CCUG 23171 / LMG 9086)
Subsystem of Path2Models BMID000000142819, a genome-scale metabolic model of Ornithobacterium rhinotracheale (strain ATCC 51463 / DSM 15997 / CCUG 23171 / LMG 9086). It holds 77 reactions and 50 genes.
The model assigns no subsystems; reactions are grouped by the KEGG pathway of their KEGG reaction, so a group may be only a fragment of its pathway. Arrows are two-way because the pipeline did not curate directions.

1. ATP:pyruvate 2-O-phosphotransferase (MNXR4545_i), EC 2.7.1.40
   pyruvate + ATP <-> H(+) + ADP + phosphoenolpyruvate  (intracellular)
   Genes: pyk or ORNRH_RS10000

2. GTP:pyruvate 2-O-phosphotransferase (MNXR59149_i), EC 2.7.1.40
   H(+) + pyruvate + GTP <-> H(+) + GDP(2-) + phosphoenolpyruvate  (intracellular)
   Genes: pyk or ORNRH_RS10000

3. 2'-Deoxyguanosine 5'-diphosphate:oxidized-thioredoxin 2'-oxidoreductase (MNXR55888_i), EC 1.17.4.1
   thioredoxin + GDP(2-) <-> thioredoxin disulfide + H2O + dGDP  (intracellular)
   Genes: ORNRH_RS06695 or ORNRH_RS06705

4. ATP:dGMP phosphotransferase (MNXR55214_i), EC 2.7.4.12, 2.7.4.8
   dGDP + ADP <-> ATP + dGMP(2-)  (intracellular)
   Genes: gmk

5. 2'-Deoxyguanosine 5'-monophosphate phosphohydrolase (MNXR3881_i), EC 3.1.3.2, 3.1.3.31, 3.1.3.5, 3.1.3.6, 3.6.1.11
   H2O + dGMP(2-) <-> 2'-deoxyguanosine + phosphate  (intracellular)
   Genes: ORNRH_RS07195 or surE

6. Deoxyguanosine:orthophosphate ribosyltransferase (MNXR4525_i), EC 2.4.2.1, 2.4.2.4
   guanine + 2-deoxy-alpha-D-ribose 1-phosphate(2-) <-> 2'-deoxyguanosine + phosphate  (intracellular)
   Genes: ORNRH_RS11040

7. dGTP triphosphohydrolase (MNXR3905_i), EC 3.1.5.1
   H2O + dGTP(3-) <-> H(+) + triphosphate(4-) + 2'-deoxyguanosine  (intracellular)
   Genes: dgt

8. ATP:deoxyguanosine 5'-phosphotransferase (MNXR1527_i), EC 2.7.1.113, 2.7.1.74
   H(+) + dGMP(2-) + ADP <-> ATP + 2'-deoxyguanosine  (intracellular)
   Genes: ORNRH_RS07195 or surE

9. 2'-Deoxyguanosine 5'-triphosphate diphosphohydrolase (MNXR3894_i), EC 3.5.4.25, 3.6.1.-, 3.6.1.19, 3.6.1.23, 3.6.1.55, 3.6.1.56
   H2O + dGTP(3-) <-> H(+) + diphosphate(3-) + dGMP(2-)  (intracellular)
   Genes: rdgB or mazG

10. 5-phosphoribosylamine:diphosphate phospho-alpha-D-ribosyltransferase (glutamate-amidating) (MNXR55597_i), EC 2.4.2.14
   H2O + L-glutamine zwitterion + 5-phosphoribosyl diphosphate <-> diphosphate(3-) + 5-phosphonato-D-ribosylaminium(1-) + L-glutamate  (intracellular)
   Genes: ORNRH_RS04395

11. Xanthosine-5'-phosphate:L-glutamine amido-ligase (AMP-forming) (MNXR32727_i), EC 6.3.4.1, 6.3.5.2
   H2O + 5'-xanthylate(2-) + ATP + L-glutamine zwitterion <-> 2 H(+) + diphosphate(3-) + GMP(3-) + AMP + L-glutamate  (intracellular)
   Genes: guaA

12. 5'-Phosphoribosylformylglycinamide:L-glutamine amido-ligase (ADP-forming) (MNXR55855_i), EC 6.3.5.3
   H2O + ATP + L-glutamine zwitterion + N(2)-formyl-N(1)-(5-phospho-D-ribosyl)glycinamide(2-) <-> H(+) + 2-(Formamido)-N1-(5-prime-phosphoribosyl)acetamidine + ADP + L-glutamate + phosphate  (intracellular)
   Genes: ORNRH_RS07800

13. 2-(Formamido)-N1-(5-phosphoribosyl)acetamidine cyclo-ligase (ADP-forming) (MNXR55853_i), EC 6.3.3.1
   H(+) + ATP + 2-(Formamido)-N1-(5-prime-phosphoribosyl)acetamidine <-> H(+) + 5-amino-1-(5-phosphonato-D-ribosyl)imidazol-3-ium + ADP + phosphate  (intracellular)
   Genes: purM

14. 5-amino-1-(5-phospho-D-ribosyl)imidazole:carbon-dioxide ligase (ADP-forming) (MNXR590_i), EC 6.3.4.18
   2 H(+) + 5-carboxylatoamino-1-(5-O-phosphonato-D-ribosyl)imidazole(3-) + ADP + phosphate <-> ATP + 5-amino-1-(5-phosphonato-D-ribosyl)imidazol-3-ium + bicarbonate  (intracellular)
   Genes: ORNRH_RS09045

15. Xanthosine-5'-phosphate:ammonia ligase (AMP-forming) (MNXR2788_i), EC 6.3.4.1, 6.3.5.2
   2 H(+) + diphosphate(3-) + GMP(3-) + AMP <-> NH4(+) + 5'-xanthylate(2-) + ATP  (intracellular)
   Genes: guaA

16. Urea amidohydrolase (MNXR5297_i), EC 3.5.1.5
   2 H(+) + urea + H2O <-> CO(2) + 2 NH4(+)  (intracellular)
   Genes: ureA or ureB or ureC

17. IMP:NAD+ oxidoreductase (MNXR3100_i), EC 1.1.1.205
   H(+) + NADH(2-) + 5'-xanthylate(2-) <-> IMP(2-) + H2O + NAD(+)  (intracellular)
   Genes: guaB

18. IMP:L-aspartate ligase (GDP-forming) (MNXR54990_i), EC 6.3.4.4
   H(+) + IMP(2-) + L-aspartate(1-) + GTP <-> 2 H(+) + GDP(2-) + N(6)-(1,2-dicarboxylatoethyl)-AMP(4-) + phosphate  (intracellular)
   Genes: ORNRH_RS08915

19. N6-(1,2-dicarboxyethyl)AMP AMP-lyase (fumarate-forming) (MNXR514_i), EC 4.3.2.2
   AMP + fumarate(2-) <-> N(6)-(1,2-dicarboxylatoethyl)-AMP(4-)  (intracellular)
   Genes: purB

20. ATP:GMP phosphotransferase (MNXR55568_i), EC 2.7.4.8
   H(+) + GMP(3-) + ATP <-> GDP(2-) + ADP  (intracellular)
   Genes: gmk

21. polyribonucleotide:phosphate guanylyltransferase (MNXR59154_i), EC 2.7.7.8
   A 3'-phosphopolynucleotide + phosphate <-> GDP(2-) + A 3'-phosphopolynucleotide  (intracellular)
   Genes: ORNRH_RS01675

22. polyribonucleotide:phosphate adenylyltransferase (MNXR59152_i), EC 2.7.7.8
   A 3'-phosphopolynucleotide + phosphate <-> A 3'-phosphopolynucleotide + ADP  (intracellular)
   Genes: ORNRH_RS01675

23. ATP:polynucleotide adenylyltransferase (MNXR59150_i), EC 2.7.7.19, 2.7.7.48, 2.7.7.6
   ATP + A 3'-phosphopolynucleotide <-> diphosphate(3-) + A 3'-phosphopolynucleotide  (intracellular)
   Genes: ORNRH_RS02185 or rpoB or rpoC

24. GTP:RNA guanylyltransferase (DNA-directed) (MNXR59156_i), EC 2.7.7.48, 2.7.7.6
   A 3'-phosphopolynucleotide + GTP <-> diphosphate(3-) + A 3'-phosphopolynucleotide  (intracellular)
   Genes: ORNRH_RS02185 or rpoB or rpoC

25. Deoxyadenosine 5'-triphosphate:DNA deoxynucleotidyltransferase (DNA-directed) (MNXR14582_i), EC 2.7.7.7
   diphosphate(3-) + DNA <-> dATP + DNA  (intracellular)
   Genes: holA or polA or ORNRH_RS05125 or dnaE or ORNRH_RS08455 or ORNRH_RS09395 or dnaN

26. 2'-Deoxyadenosine 5'-triphosphate:oxydized-thioredoxin 2'-oxidoreductase (MNXR4645_i), EC 1.17.4.2
   thioredoxin + ATP <-> thioredoxin disulfide + H2O + dATP  (intracellular)
   Genes: ORNRH_RS08320

27. ATP:dADP phosphotransferase (MNXR55765_i), EC 2.7.4.6
   ATP + dADP <-> dATP + ADP  (intracellular)
   Genes: ORNRH_RS10000 or pyk

28. dATP:pyruvate 2-O-phosphotransferase (MNXR59224_i), EC 2.7.1.40
   pyruvate + dATP <-> H(+) + dADP + phosphoenolpyruvate  (intracellular)
   Genes: pyk or ORNRH_RS10000

29. 2'-Deoxyadenosine 5'-diphosphate:oxidized-thioredoxin 2'-oxidoreductase (MNXR55886_i), EC 1.17.4.1
   thioredoxin + ADP <-> thioredoxin disulfide + H2O + dADP  (intracellular)
   Genes: ORNRH_RS06695 or ORNRH_RS06705

30. ATP:dAMP phosphotransferase (MNXR55198_i), EC 2.7.4.11, 2.7.4.3
   dADP + ADP <-> ATP + dAMP  (intracellular)
   Genes: ORNRH_RS01020

31. 2'-Deoxyadenosine 5'-monophosphate phosphohydrolase (MNXR3879_i), EC 3.1.3.5
   H2O + dAMP <-> 2'-deoxyadenosine + phosphate  (intracellular)
   Genes: ORNRH_RS07195 or surE

32. Deoxyadenosine:orthophosphate ribosyltransferase (MNXR4523_i), EC 2.4.2.1, 2.4.2.4
   adenine + 2-deoxy-alpha-D-ribose 1-phosphate(2-) <-> 2'-deoxyadenosine + phosphate  (intracellular)
   Genes: ORNRH_RS11040

33. ATP:deoxyadenosine 5'-phosphotransferase (MNXR1405_i), EC 2.7.1.74, 2.7.1.76
   H(+) + dAMP + ADP <-> ATP + 2'-deoxyadenosine  (intracellular)
   Genes: ORNRH_RS07195 or surE

34. 2'-Deoxyguanosine 5'-triphosphate:oxydized-thioredoxin 2'-oxidoreductase (MNXR4647_i), EC 1.17.4.2
   thioredoxin + GTP <-> thioredoxin disulfide + H2O + dGTP(3-)  (intracellular)
   Genes: ORNRH_RS08320

35. ATP:dGDP phosphotransferase (MNXR55762_i), EC 2.7.4.6
   H(+) + ATP + dGDP <-> dGTP(3-) + ADP  (intracellular)
   Genes: ORNRH_RS10000 or pyk

36. Deoxyguanosine 5'-triphosphate:DNA deoxynucleotidyltransferase (DNA-directed) (MNXR14583_i), EC 2.7.7.7
   diphosphate(3-) + DNA <-> dGTP(3-) + DNA  (intracellular)
   Genes: holA or polA or ORNRH_RS05125 or dnaE or ORNRH_RS08455 or ORNRH_RS09395 or dnaN

37. dGTP:pyruvate 2-O-phosphotransferase (MNXR59293_i), EC 2.7.1.40
   pyruvate + dGTP(3-) <-> H(+) + dGDP + phosphoenolpyruvate  (intracellular)
   Genes: pyk or ORNRH_RS10000

38. AMP:diphosphate phospho-D-ribosyltransferase (MNXR54984_i), EC 2.4.2.7, 2.4.2.8
   adenine + 5-phosphoribosyl diphosphate <-> diphosphate(3-) + AMP  (intracellular)
   Genes: ORNRH_RS06900

39. IMP:diphosphate phospho-D-ribosyltransferase (MNXR55640_i), EC 2.4.2.8
   hypoxanthine + 5-phosphoribosyl diphosphate <-> diphosphate(3-) + IMP(2-)  (intracellular)
   Genes: hpt

40. Inosine 5'-monophosphate phosphohydrolase (MNXR3873_i), EC 3.1.3.1, 3.1.3.31, 3.1.3.5
   inosine + phosphate <-> IMP(2-) + H2O  (intracellular)
   Genes: ORNRH_RS07195 or surE

41. Inosine 5'-triphosphate pyrophosphohydrolase (MNXR3904_i), EC 3.6.1.-, 3.6.1.19, 3.6.1.8
   H2O + ITP(3-) <-> H(+) + diphosphate(3-) + IMP(2-)  (intracellular)
   Genes: rdgB or mazG

42. IMP 1,2-hydrolase (decyclizing) (MNXR3099_i), EC 2.1.2.3, 3.5.4.10
   IMP(2-) + H2O <-> 5-formamido-1-(5-phospho-D-ribosyl)imidazole-4-carboxamide(2-)  (intracellular)
   Genes: purH

43. 10-Formyltetrahydrofolate:5'-phosphoribosyl-5-amino-4-imidazolecarboxamide formyltransferase (MNXR588_i), EC 2.1.2.3
   10-formyltetrahydrofolate(2-) + 5-amino-1-(5-phospho-D-ribosyl)imidazole-4-carboxamide(2-) <-> 5-formamido-1-(5-phospho-D-ribosyl)imidazole-4-carboxamide(2-) + (6S)-5,6,7,8-tetrahydrofolate  (intracellular)
   Genes: purH or ORNRH_RS01030 or purN

44. 5-formaminoimidazole-4-carboxamide-1-beta-D-ribofuranosyl 5'-monophosphate synthetase (MNXR589_i), EC 6.3.4.-
   ATP + 5-amino-1-(5-phospho-D-ribosyl)imidazole-4-carboxamide(2-) + formate <-> 5-formamido-1-(5-phospho-D-ribosyl)imidazole-4-carboxamide(2-) + ADP + phosphate  (intracellular)
   Genes: purH

45. 10-Formyltetrahydrofolate:5'-phosphoribosylglycinamide formyltransferase (MNXR2551_i), EC 2.1.2.2
   H(+) + N(2)-formyl-N(1)-(5-phospho-D-ribosyl)glycinamide(2-) + (6S)-5,6,7,8-tetrahydrofolate <-> 10-formyltetrahydrofolate(2-) + N(1)-(5-phospho-D-ribosyl)glycinamide(1-)  (intracellular)
   Genes: purN or ORNRH_RS01030 or purH

46. 5-Phospho-D-ribosylamine:glycine ligase (ADP-forming) (MNXR4421_i), EC 6.3.4.13
   H(+) + N(1)-(5-phospho-D-ribosyl)glycinamide(1-) + ADP + phosphate <-> glycine + ATP + 5-phosphonato-D-ribosylaminium(1-)  (intracellular)
   Genes: purD

47. 5'-Inosinate phosphoribohydrolase (MNXR56494_i), EC 3.2.2.12
   hypoxanthine + D-ribose 5-phosphate <-> IMP(2-) + H2O  (intracellular)
   Genes: hpt

48. XMP:pyrophosphate phosphoribosyltransferase (MNXR56050_i), EC 2.4.2.22, 2.4.2.8
   9H-xanthine + 5-phosphoribosyl diphosphate <-> diphosphate(3-) + 5'-xanthylate(2-)  (intracellular)
   Genes: hpt

49. GMP:diphosphate 5-phospho-alpha-D-ribosyltransferase (MNXR55611_i), EC 2.4.2.22, 2.4.2.7, 2.4.2.8
   guanine + 5-phosphoribosyl diphosphate <-> diphosphate(3-) + GMP(3-)  (intracellular)
   Genes: hpt or ORNRH_RS06900

50. Guanosine 5'-monophosphate phosphohydrolase (MNXR3882_i), EC 3.1.3.1, 3.1.3.2, 3.1.3.25, 3.1.3.31, 3.1.3.5, 3.1.3.6, 3.6.1.11
   guanosine + phosphate <-> GMP(3-) + H2O  (intracellular)
   Genes: ORNRH_RS07195 or surE

51. GTP diphosphohydrolase (diphosphate-forming) (MNXR3897_i), EC 3.5.4.25, 3.6.1.19, 3.6.1.55, 3.6.1.8, 3.6.1.9
   H2O + GTP <-> H(+) + diphosphate(3-) + GMP(3-)  (intracellular)
   Genes: rdgB or mazG

52. ATP:sulfate adenylyltransferase (MNXR4764_i), EC 2.7.7.4
   H(+) + ATP + sulfate <-> diphosphate(3-) + adenosine 5'-phosphosulfate  (intracellular)
   Genes: cysD

53. ATP:adenylylsulfate 3'-phosphotransferase (MNXR513_i), EC 2.7.1.25
   H(+) + 3'-phosphoadenosine-5'-phosphosulfate + ADP <-> adenosine 5'-phosphosulfate + ATP  (intracellular)
   Genes: cysC or cysQ

54. XTP pyrophosphohydrolase (MNXR3896_i), EC 3.6.1.-, 3.6.1.19
   H(+) + diphosphate(3-) + 5'-xanthylate(2-) <-> XTP(3-) + H2O  (intracellular)
   Genes: rdgB or mazG

55. 2'-Deoxyinosine-5'-triphosphate pyrophosphohydrolase (MNXR55792_i), EC 3.6.1.-, 3.6.1.19
   dITP + H2O <-> H(+) + diphosphate(3-) + dIMP  (intracellular)
   Genes: rdgB or mazG

56. 1-(5'-Phosphoribosyl)-5-amino-4-imidazolecarboxamide:pyrophosphate phosphoribosyltransferase (MNXR54985_i), EC 2.4.2.7
   5-phosphoribosyl diphosphate + 5-amino-4-imidazolecarboxyamide <-> diphosphate(3-) + 5-amino-1-(5-phospho-D-ribosyl)imidazole-4-carboxamide(2-)  (intracellular)
   Genes: ORNRH_RS06900

57. 1-(5'-Phosphoribosyl)-5-amino-4-(N-succinocarboxamide)-imidazole AMP-lyase (MNXR515_i), EC 4.3.2.2
   (2S)-2-[5-amino-1-(5-O-phosphonato-beta-D-ribosyl)imidazole-4-carboxamido]succinate <-> 5-amino-1-(5-phospho-D-ribosyl)imidazole-4-carboxamide(2-) + fumarate(2-)  (intracellular)
   Genes: purB

58. Xanthosine 5'-phosphate phosphohydrolase (MNXR3872_i), EC 3.1.3.5
   H2O + 5'-xanthylate(2-) <-> xanthosine + phosphate  (intracellular)
   Genes: ORNRH_RS07195 or surE

59. Xanthosine:orthophosphate ribosyltransferase (MNXR4528_i), EC 2.4.2.-, 2.4.2.1
   9H-xanthine + alpha-D-ribose 1-phosphate(2-) <-> xanthosine + phosphate  (intracellular)
   Genes: ORNRH_RS11040

60. ATP:GDP phosphotransferase (MNXR55757_i), EC 2.7.4.6, 2.7.4.8
   H(+) + GTP + ADP <-> ATP + GDP(2-)  (intracellular)
   Genes: ORNRH_RS10000 or pyk

61. ATP:D-ribose-5-phosphate diphosphotransferase (MNXR55861_i), EC 2.7.6.1
   H(+) + AMP + 5-phosphoribosyl diphosphate <-> ATP + D-ribose 5-phosphate  (intracellular)
   Genes: ORNRH_RS06495

62. 1-(5-Phosphoribosyl)-5-amino-4-carboxyimidazole:L-aspartate ligase (ADP-forming) (MNXR4425_i), EC 6.3.2.6
   H(+) + (2S)-2-[5-amino-1-(5-O-phosphonato-beta-D-ribosyl)imidazole-4-carboxamido]succinate + ADP + phosphate <-> ATP + L-aspartate(1-) + 5-amino-1-(5-phosphonato-D-ribosyl)imidazole-4-carboxylate  (intracellular)
   Genes: purC

63. 5-carboxyamino-1-(5-phospho-D-ribosyl)imidazole carboxymutase (MNXR591_i), EC 5.4.99.18
   5-amino-1-(5-phosphonato-D-ribosyl)imidazole-4-carboxylate <-> 5-carboxylatoamino-1-(5-O-phosphonato-D-ribosyl)imidazole(3-)  (intracellular)
   Genes: purE

64. ATP:ADP phosphatransferase (MNXR883_i), EC 2.4.2.12, 2.7.4.6, 3.6.4.10
   ATP + ADP <-> ATP + ADP  (intracellular)
   Genes: ORNRH_RS10000 or pyk

65. ATP:AMP phosphotransferase (MNXR479_i), EC 2.7.4.3
   AMP + ATP <-> 2 ADP  (intracellular)
   Genes: ORNRH_RS01020

66. Deoxyinosine:orthophosphate ribosyltransferase (MNXR4527_i), EC 2.4.2.1, 2.4.2.4
   hypoxanthine + 2-deoxy-alpha-D-ribose 1-phosphate(2-) <-> phosphate + 2'-deoxyinosine  (intracellular)
   Genes: ORNRH_RS11040

67. ATP:IDP phosphotransferase (MNXR55766_i), EC 2.7.4.6
   H(+) + ATP + IDP <-> ITP(3-) + ADP  (intracellular)
   Genes: ORNRH_RS10000

68. 5-hydroxyisourate amidohydrolase (MNXR8375_i), EC 3.5.2.17
   H(+) + 5-hydroxy-2-oxo-4-ureido-2,5-dihydro-1H-imidazole-5-carboxylate <-> 5-hydroxyisouric acid + H2O  (intracellular)
   Genes: uraH

69. guanosine 3'-diphosphate 5'-triphosphate 5'-phosphohydrolase (MNXR55609_i), EC 3.6.1.11, 3.6.1.40
   2 H(+) + guanosine 3',5'-bis(diphosphate) + phosphate <-> H(+) + guanosine 3'-diphosphate 5'-triphosphate + H2O  (intracellular)
   Genes: ORNRH_RS01310

70. ATP:GTP 3'-diphosphotransferase (MNXR55610_i), EC 2.7.6.5
   H(+) + AMP + guanosine 3'-diphosphate 5'-triphosphate <-> ATP + GTP  (intracellular)
   Genes: ORNRH_RS01085

71. ATP:dIDP phosphotransferase (MNXR55758_i), EC 2.7.4.6
   dIDP + ATP <-> dITP + ADP  (intracellular)
   Genes: ORNRH_RS10000

72. ATP:adenosine 5'-phosphotransferase (MNXR486_i), EC 2.7.1.20, 2.7.1.74
   H(+) + AMP + ADP <-> adenosine + ATP  (intracellular)
   Genes: ORNRH_RS07195 or surE

73. Adenosine 5'-monophosphate phosphohydrolase (MNXR3880_i), EC 3.1.3.1, 3.1.3.2, 3.1.3.31, 3.1.3.5, 3.1.3.6, 3.6.1.11, 3.6.1.5, 3.6.1.9
   adenosine + phosphate <-> AMP + H2O  (intracellular)
   Genes: ORNRH_RS07195 or surE

74. Adenosine:phosphate alpha-D-ribosyltransferase (MNXR4522_i), EC 2.4.2.1, 2.4.2.28
   adenosine + phosphate <-> adenine + alpha-D-ribose 1-phosphate(2-)  (intracellular)
   Genes: ORNRH_RS11040

75. Adenosine ribohydrolase (MNXR56080_i), EC 3.2.2.1, 3.2.2.7, 3.2.2.8
   H2O + adenosine <-> adenine + beta-D-ribose  (intracellular)
   Genes: ORNRH_RS11040

76. inosine:phosphate alpha-D-ribosyltransferase (MNXR4526_i), EC 2.4.2.1, 2.4.2.15, 2.4.2.44
   hypoxanthine + alpha-D-ribose 1-phosphate(2-) <-> inosine + phosphate  (intracellular)
   Genes: ORNRH_RS11040

77. guanosine:phosphate alpha-D-ribosyltransferase (MNXR4524_i), EC 2.4.2.1, 2.4.2.15
   guanine + alpha-D-ribose 1-phosphate(2-) <-> guanosine + phosphate  (intracellular)
   Genes: ORNRH_RS11040

Genes: pyk, ORNRH_RS10000, ORNRH_RS06495, ORNRH_RS06695, ORNRH_RS06705, ORNRH_RS04395, purD, purN, ORNRH_RS01030, purH, purM, purB, purC, ORNRH_RS01675, ORNRH_RS02185, rpoB, rpoC, ORNRH_RS08320, holA, polA, ORNRH_RS05125, dnaE, ORNRH_RS08455, ORNRH_RS09395, dnaN, ORNRH_RS01020, ORNRH_RS08915, ORNRH_RS07195, surE, ORNRH_RS06900, ORNRH_RS11040, guaB, guaA, hpt, gmk, ureA, ureB, ureC, uraH, ORNRH_RS01310, ORNRH_RS01085, cysD, cysC, cysQ, ORNRH_RS07800, rdgB, mazG, dgt, ORNRH_RS09045, purE